One subsystem of FNEF8-bin_29_2 (celawson87/reverseEcology), a genome-scale metabolic model of an organism or community that the file does not name: 11 reactions and 18 genes.
The model file names no subsystems; reactions are grouped by the subsystem or pathway that their identifiers have in BiGG, VMH, KEGG or MetaCyc, so a group may be only a fragment of its pathway.

1. ATP:D-ribose 5-phosphotransferase, EC 2.7.1.15
   ATP + D-Ribose <=> ADP + H+ + ribose-5-phosphate  (cytosol)
   Genes: FNEF8-bin_29_2_CDS_3192

2. D ribose 5 phosphate aldose ketose isomerase, EC 5.3.1.6
   ribose-5-phosphate <=> D-Ribulose5-phosphate  (cytosol)
   Genes: FNEF8-bin_29_2_CDS_2598 or FNEF8-bin_29_2_CDS_4340 or FNEF8-bin_29_2_CDS_4600 or FNEF8-bin_29_2_CDS_3224

3. D-Ribulose-5-phosphate 3-epimerase, EC 5.1.3.1
   D-Ribulose5-phosphate <=> D-Xylulose5-phosphate  (cytosol)
   Genes: FNEF8-bin_29_2_CDS_4196 or FNEF8-bin_29_2_CDS_3800

4. Sedoheptulose 7 phosphate D glyceraldehyde 3 phosphate glycolaldehyde transferase, EC 2.2.1.1
   Glyceraldehyde3-phosphate + Sedoheptulose7-phosphate <=> ribose-5-phosphate + D-Xylulose5-phosphate  (cytosol)
   Genes: FNEF8-bin_29_2_CDS_4314 or FNEF8-bin_29_2_CDS_4100 or FNEF8-bin_29_2_CDS_4099

5. ATP D ribose 5 phosphate diphosphotransferase, EC 2.7.6.1
   ATP + ribose-5-phosphate <=> AMP + H+ + PRPP  (cytosol)
   Genes: FNEF8-bin_29_2_CDS_4015

6. 2 deoxy D ribose 5 phosphate acetaldehyde lyase D glyceraldehyde 3 phosphate forming, EC 4.1.2.4
   deoxyribose-5-phosphate <=> Acetaldehyde + Glyceraldehyde3-phosphate  (cytosol)
   Genes: FNEF8-bin_29_2_CDS_4424

7. sedoheptulose 7 phosphate D glyceraldehyde 3 phosphate glyceronetransferase, EC 2.2.1.2
   Glyceraldehyde3-phosphate + Sedoheptulose7-phosphate <=> D-fructose-6-phosphate + D-Erythrose4-phosphate  (cytosol)
   Genes: FNEF8-bin_29_2_CDS_3498

8. Deoxyribokinase, EC 2.7.1.15
   ADP + H+ + deoxyribose-5-phosphate <=> ATP + Thyminose  (cytosol)
   Genes: FNEF8-bin_29_2_CDS_3192

9. D-Gluconate:(acceptor) 2-oxidoreductase, EC 1.1.99.3
   FAD + H+ + GLCN <=> 2-Dehydro-D-gluconate + FADH2  (cytosol)
   Genes: FNEF8-bin_29_2_CDS_4022 or FNEF8-bin_29_2_CDS_4043

10. ATP:D-Gluconate 6-phosphotransferase, EC 2.7.1.12
   ATP + GLCN <=> ADP + H+ + 6-Phospho-D-gluconate  (cytosol)
   Genes: (FNEF8-bin_29_2_CDS_4057 or FNEF8-bin_29_2_CDS_3689) or (FNEF8-bin_29_2_CDS_4057 or FNEF8-bin_29_2_CDS_3689)

11. 6-Phospho-D-gluconate:NADP+ 2-oxidoreductase (decarboxylating), EC 1.1.1.351, 1.1.1.44
   NADP + 6-Phospho-D-gluconate => NADPH + CO2 + D-Ribulose5-phosphate  (cytosol)
   Genes: FNEF8-bin_29_2_CDS_4056

Subsystem: Pentose phosphate pathway